Porphyrin metabolism in Homo sapiens
Subsystem of blankName (saracardoso/Metabolic_Models), a genome-scale metabolic model of Homo sapiens. It holds 18 reactions and 18 genes.

1. MAR04657, EC 2.3.1.37
   2-amino-3-oxoadipate + H+ → 5-aminolevulinate + CO2  (mitochondria)
   Genes: ALAS1 or ALAS2 or CPNE7
   Evidence: PMID 7592562 Closed in the default model.

2. MAR04744, EC 4.2.1.24
   2 5-aminolevulinate → H+ + 2 H2O + porphobilinogen  (cytosol)
   Genes: ALAD
   Evidence: PMID 15144063, 2394940 Closed in the default model.

3. MAR04746, EC 2.5.1.61
   H2O + 4 porphobilinogen → 4 H+ + hydroxymethylbilane + 4 NH3  (cytosol)
   Genes: HMBS
   Evidence: PMID 1418238

4. MAR04748, EC 4.2.1.75
   hydroxymethylbilane → H2O + uroporphyrinogen III  (cytosol)
   Genes: UROS
   Evidence: PMID 3138984, 6466301, 7092213

5. MAR04750, EC 4.1.1.37
   4 H+ + uroporphyrinogen III → 4 CO2 + coproporphyrinogen III  (cytosol)
   Genes: UROD

6. MAR04752, EC 1.3.3.3
   coproporphyrinogen III + 2 H+ + O2 → 2 CO2 + 2 H2O + protoporphyrinogen IX  (cytosol)
   Genes: CPOX
   Evidence: PMID 11248690, 16176984, 16239244

7. MAR04757, EC 1.3.3.4
   3 O2 + protoporphyrinogen IX → 3 H2O2 + protoporphyrin  (cytosol)
   Genes: PPOX

8. MAR04770
   coproporphyrin III + 6 H+ ⇌ coproporphyrinogen III  (cytosol)
   Evidence: PMID 11281297

9. MAR04769
   6 H+ + uroporphyrin I ⇌ uroporphyrinogen III  (cytosol)
   Evidence: PMID 11281297

10. MAR04771
   H2O + uroporphyrinogen I ⇌ hydroxymethylbilane  (cytosol)

11. MAR04755, EC 1.3.3.4
   3 O2 + protoporphyrinogen IX → 3 H2O2 + protoporphyrin  (mitochondria)
   Genes: PPOX
   Evidence: PMID 14535846, 16621625, 9578577 Closed in the default model.

12. MAR04758, EC 4.99.1.1
   Fe2+ [mitochondria] + protoporphyrin [mitochondria] → 2 H+ [cytosol] + heme [mitochondria]
   Genes: FECH
   Evidence: PMID 11175906, 11215517, 11853551, 11947230, 1624416, 182145, 2310748, 3196293, 3702737, 406931, 6425295, 7309736, 8818224, 9712849, 9808757 Closed in the default model.

13. MAR04764, EC 1.3.1.24
   biliverdin + H+ + NADH → bilirubin + NAD+  (cytosol)
   Genes: BLVRB or BLVRA

14. MAR04772, EC 4.1.1.37
   4 H+ + uroporphyrinogen I → 4 CO2 + coproporphyrinogen I  (cytosol)
   Genes: UROD
   Evidence: PMID 17360334

15. MAR04773
   coproporphyrin I + 6 H+ ⇌ coproporphyrinogen I  (cytosol)
   Evidence: PMID 11281297

16. MAR08634, EC 1.5.1.30, 1.3.1.24
   biliverdin + H+ + NADPH → bilirubin + NADP+  (cytosol)
   Genes: BLVRB or BLVRA Closed in the default model.

17. MAR03991, EC 1.16.3.1
   4 Fe2+ + 4 H+ + O2 → 4 Fe3+ + 2 H2O  (extracellular)
   Genes: CP or HPS3 or FXN or FTH1 or FTMT
   Evidence: PMID 16405854, 2154449, 9162052, 9722559

18. MAR06395, EC 1.-.-.-
   ascorbate + 2 Fe3+ → dehydroascorbic acid + 2 Fe2+ + 2 H+  (extracellular)
   Genes: CYBRD1